Cardiolipin Biosynthesis CL(a-13:0/i-14:0/17:0/a-21:0) (PW396991)

Organism: Homo sapiens
Category: Metabolic

Description:
Cardiolipin (CL) is an important component of the inner mitochondrial membrane where it constitutes about 20% of the total lipid composition. It is essential for the optimal function of numerous enzymes that are involved in mitochondrial energy metabolism (Wikipedia). Cardiolipin biosynthesis occurs mainly in the mitochondria, but there also exists an alternative synthesis route for CDP-diacylglycerol that takes place in the endoplasmic reticulum. This second route may supplement this pathway. All membrane-localized enzymes are coloured dark green in the image. First, dihydroxyacetone phosphate (or glycerone phosphate) from glycolysis is used by the cytosolic enzyme glycerol-3-phosphate dehydrogenase [NAD(+)] to synthesize sn-glycerol 3-phosphate. Second, the mitochondrial outer membrane enzyme glycerol-3-phosphate acyltransferase esterifies an acyl-group to the sn-1 position of sn-glycerol 3-phosphate to form 1-acyl-sn-glycerol 3-phosphate (lysophosphatidic acid or LPA). Third, the enzyme 1-acyl-sn-glycerol-3-phosphate acyltransferase converts LPA into phosphatidic acid (PA or 1,2-diacyl-sn-glycerol 3-phosphate) by esterifying an acyl-group to the sn-2 position of the glycerol backbone. PA is then transferred to the inner mitochondrial membrane to continue cardiolipin synthesis. Fourth, magnesium-dependent phosphatidate cytidylyltransferase catalyzes the conversion of PA into CDP-diacylglycerol. Fifth, CDP-diacylglycerol--glycerol-3-phosphate 3-phosphatidyltransferase synthesizes phosphatidylglycerophosphate (PGP). Sixth, phosphatidylglycerophosphatase and protein-tyrosine phosphatase dephosphorylates PGP to form phosphatidylglycerol (PG). Last, cardiolipin synthase catalyzes the synthesis of cardiolipin by transferring a phosphatidyl group from a second CDP-diacylglycerol to PG. It requires a divalent metal cation cofactor.

Reactions among these elements:
1. Dihydroxyacetone phosphate + NADH => Glycerol 3-phosphate + NAD; enzyme: Glycerol-3-phosphate dehydrogenase [NAD(+)], cytoplasmic (GPD1)
2. Anteisotridecanoyl-CoA + Glycerol 3-phosphate => Coenzyme A + LysoPA(a-13:0/0:0); enzyme: Glycerol-3-phosphate acyltransferase (GPAM)
3. LysoPA(a-13:0/0:0) + Isotetradecanoyl-CoA => PA(a-13:0/i-14:0) + Coenzyme A; enzyme: 1-Acyl-sn-glycerol-3-phosphate acyltransferase epsilon (AGPAT5)
4. Cytidine triphosphate + PA(a-13:0/i-14:0) => Pyrophosphate + CDP-DG(a-13:0/i-14:0); enzyme: Phosphatidate cytidylyltransferase 2 (CDS2)
5. CDP-DG(a-13:0/i-14:0) + Glycerol 3-phosphate => PGP(a-13:0/i-14:0) + Cytidine monophosphate; enzyme: CDP-diacylglycerol--glycerol-3-phosphate 3-phosphatidyltransferase, mitochondrial (PGS1)

Proteins:
Glycerol-3-phosphate dehydrogenase [NAD(+)], cytoplasmic (GPD1, P21695); 1-Acyl-sn-glycerol-3-phosphate acyltransferase epsilon (AGPAT5, Q9NUQ2); Phosphatidate cytidylyltransferase 2 (CDS2, O95674); CDP-diacylglycerol--glycerol-3-phosphate 3-phosphatidyltransferase, mitochondrial (PGS1, Q32NB8); Phosphatidylglycerophosphatase and protein-tyrosine phosphatase 1 (PTPMT1, Q8WUK0); Cardiolipin synthase (CRLS1, Q9UJA2); Glycerol-3-phosphate acyltransferase

Genes in the diagram:
GPAM

Metabolites:
Anteisotridecanoyl-CoA; CDP-DG(a-13:0/i-14:0); Coenzyme A; Cytidine monophosphate; Cytidine triphosphate; Dihydroxyacetone phosphate; Glycerol 3-phosphate; Hydrogen Ion; Isotetradecanoyl-CoA; LysoPA(a-13:0/0:0); NAD; NADH; PA(a-13:0/i-14:0); PG(16:0/16:0); PGP(a-13:0/i-14:0); Phosphate; Pyrophosphate; Water

References:
PMID 16678169, PMID 21173190, PMID 22409430, PMID 18238778, PMID 16460752